A KEGG organism pathway
Organism: Mycobacterium tuberculosis variant bovis BCG Mexico (Prokaryotes > Bacteria > Actinomycetota > Mycobacterium) (part 4 of 8)
Genes are placed on KEGG's reference pathway by orthology. The organism may not use every step.

[Reaction sequence 44]
(3) trans,trans-Farnesyl diphosphate + Isopentenyl diphosphate <=> Geranylgeranyl diphosphate. trans,trans-Farnesyl diphosphate + Isopentenyl diphosphate <=> Diphosphate + Geranylgeranyl diphosphate (R02061, EC 2.5.1.29). Catalysed by geranylgeranyl diphosphate synthase, type I: grcC2, idsA2, idsB, idsA1.

[Reaction sequence 45]
(1) L-Glutamate <=> L-Glutamyl 5-phosphate. ATP + L-Glutamate <=> ADP + L-Glutamyl 5-phosphate (R00239, EC 2.7.2.11). Catalysed by glutamate 5-kinase: proB (BCGMEX_2449c).
(2) L-Glutamyl 5-phosphate <=> L-Glutamate 5-semialdehyde. L-Glutamate 5-semialdehyde + Orthophosphate + NADP+ <=> L-Glutamyl 5-phosphate + NADPH + H+ (R03313, EC 1.2.1.41). Catalysed by glutamate-5-semialdehyde dehydrogenase: proA (BCGMEX_2434c).
(3) L-Glutamate 5-semialdehyde <=> (S)-1-Pyrroline-5-carboxylate. L-Glutamate 5-semialdehyde <=> (S)-1-Pyrroline-5-carboxylate + H2O (R03314). Non-enzymatic.
(4) (S)-1-Pyrroline-5-carboxylate <=> L-Proline. Reaction R01251 (proC), as in step 3 of reaction sequence 42.

[Reaction sequence 46]
(1) Triacylglycerol <=> 1,2-Diacyl-sn-glycerol. Triacylglycerol + H2O <=> 1,2-Diacyl-sn-glycerol + Fatty acid (R02250, EC 3.1.1.3). Catalysed by triacylglycerol lipase: PE_PGRS63 (BCGMEX_3119c).
(2) 1,2-Diacyl-sn-glycerol <=> 1-Acylglycerol. 1,2-Diacyl-sn-glycerol + H2O <=> 1-Acylglycerol + Fatty acid (R02687, EC 3.1.1.3). Catalysed by triacylglycerol lipase: PE_PGRS63.
(3) 1-Acylglycerol <=> Glycerol. 1-Acylglycerol + H2O <=> Glycerol + Fatty acid (R01351, EC 3.1.1.23). Catalysed by acylglycerol lipase: BCGMEX_0189.

[Reaction sequence 47]
(1) Propanoyl-CoA <=> (S)-Methylmalonyl-CoA. ATP + Propanoyl-CoA + HCO3- <=> ADP + Orthophosphate + (S)-Methylmalonyl-CoA (R01859, EC 6.4.1.3). Catalysed by acetyl-CoA/propionyl-CoA/long-chain acyl-CoA carboxylase, biotin carboxylase, biotin carboxyl carrier protein: accA3; acetyl-CoA/propionyl-CoA carboxylase carboxyl transferase subunit: accD6; propionyl-CoA/long-chain acyl-CoA carboxylase carboxyl transferase subunit: accD5; acyl-CoA carboxylase epsilon subunit: BCGMEX_3308.
(2) (S)-Methylmalonyl-CoA <=> (R)-Methylmalonyl-CoA. (R)-Methylmalonyl-CoA <=> (S)-Methylmalonyl-CoA (R02765, EC 5.1.99.1). Catalysed by methylmalonyl-CoA/ethylmalonyl-CoA epimerase: BCGMEX_1356c.
(3) (R)-Methylmalonyl-CoA <=> Succinyl-CoA (R00833, EC 5.4.99.2). Catalysed by methylmalonyl-CoA mutase: mutA (BCGMEX_1527), mutB (BCGMEX_1528).

[Reaction sequence 48]
(1) Nitrate <=> Nitrite. Nitrite + Acceptor + H2O <=> Nitrate + Reduced acceptor (R00798, EC 1.7.99.-). Catalysed by nitrate reductase / nitrite oxidoreductase, alpha subunit: narG (BCGMEX_1195), narX (BCGMEX_1747c); nitrate reductase / nitrite oxidoreductase, beta subunit: narH (BCGMEX_1196); nitrate reductase gamma subunit: narI (BCGMEX_1198). Alternatively: Nitrate + Hydroquinone <=> Nitrite + Quinone + H2O (R09497, EC 1.7.5.1). Catalysed by nitrate reductase / nitrite oxidoreductase, alpha subunit: narG, narX; nitrate reductase / nitrite oxidoreductase, beta subunit: narH; nitrate reductase gamma subunit: narI.
(2) Nitrite <=> Ammonia. Ammonia + 3 NAD+ + 2 H2O <=> Nitrite + 3 NADH + 3 H+ (R00787, EC 1.7.1.15). Catalysed by nitrite reductase (NADH) large subunit: nirB (BCGMEX_0259); nitrite reductase (NADH) small subunit: nirD (BCGMEX_0260).

[Reaction sequence 49]
(1) Pyruvate + Thiamin diphosphate => 2-(alpha-Hydroxyethyl)thiamine diphosphate. Pyruvate + Thiamin diphosphate <=> 2-(alpha-Hydroxyethyl)thiamine diphosphate + CO2 (R00014, EC 1.2.4.1, 2.2.1.6). Catalysed by pyruvate dehydrogenase E1 component: aceE (BCGMEX_2246); acetolactate synthase I/II/III large subunit: ilvB1, ilvB2, ilvX; acetolactate synthase I/III small subunit: ilvN.
(2) 2-(alpha-Hydroxyethyl)thiamine diphosphate + Enzyme N6-(lipoyl)lysine <=> [Dihydrolipoyllysine-residue acetyltransferase] S-acetyldihydrolipoyllysine + Thiamin diphosphate (R03270, EC 1.2.4.1). Catalysed by pyruvate dehydrogenase E1 component: aceE.
(3) [Dihydrolipoyllysine-residue acetyltransferase] S-acetyldihydrolipoyllysine => Acetyl-CoA + Enzyme N6-(dihydrolipoyl)lysine. Acetyl-CoA + Enzyme N6-(dihydrolipoyl)lysine <=> CoA + [Dihydrolipoyllysine-residue acetyltransferase] S-acetyldihydrolipoyllysine (R02569, EC 2.3.1.12). Catalysed by pyruvate dehydrogenase E2 component (dihydrolipoyllysine-residue acetyltransferase): dlaT (BCGMEX_2218).
Alternative to steps 1-3: Pyruvate <=> Acetyl-CoA. Pyruvate + CoA + NAD+ <=> Acetyl-CoA + CO2 + NADH + H+ (R00209, EC 1.2.1.104). Catalysed by pyruvate dehydrogenase E1 component: aceE; dihydrolipoyl dehydrogenase: lpd; pyruvate dehydrogenase E2 component (dihydrolipoyllysine-residue acetyltransferase): dlaT. Alternatively: 2 Reduced ferredoxin + Acetyl-CoA + CO2 + 2 H+ <=> 2 Oxidized ferredoxin + Pyruvate + CoA (R01196, EC 1.2.7.11). Catalysed by 2-oxoglutarate/2-oxoacid ferredoxin oxidoreductase subunit alpha: BCGMEX_2465c; 2-oxoglutarate/2-oxoacid ferredoxin oxidoreductase subunit beta: BCGMEX_2464c.
(4) Enzyme N6-(dihydrolipoyl)lysine <=> Enzyme N6-(lipoyl)lysine. Reaction R07618 (lpd), as in step 6 of reaction sequence 4.

[Reaction sequence 50]
(1) Phosphatidate <=> CDP-diacylglycerol. CTP + Phosphatidate <=> Diphosphate + CDP-diacylglycerol (R01799, EC 2.7.7.41). Catalysed by phosphatidate cytidylyltransferase: cdsA (BCGMEX_2897c).
(2) CDP-diacylglycerol <=> Phosphatidylserine. CDP-diacylglycerol + L-Serine <=> CMP + Phosphatidylserine (R01800, EC 2.7.8.8). Catalysed by CDP-diacylglycerol---serine O-phosphatidyltransferase: pssA (BCGMEX_0446c).
(3) Phosphatidylserine <=> Phosphatidylethanolamine. Phosphatidylserine <=> Phosphatidylethanolamine + CO2 (R02055, EC 4.1.1.65). Catalysed by phosphatidylserine decarboxylase: psd (BCGMEX_0447c).

[Reaction sequence 51]
(1) D-Fructose 6-phosphate <=> D-Mannose 6-phosphate. D-Mannose 6-phosphate <=> D-Fructose 6-phosphate (R00772, EC 5.3.1.8). Catalysed by mannose-6-phosphate isomerase: manA (BCGMEX_3282c).
(2) D-Mannose 6-phosphate <=> D-Mannose 1-phosphate (R01818, EC 5.4.2.8). Catalysed by phosphomannomutase: manB (BCGMEX_3284c), pmmB (BCGMEX_3370).
(3) D-Mannose 1-phosphate <=> GDP-mannose. GTP + D-Mannose 1-phosphate <=> Diphosphate + GDP-mannose (R00885, EC 2.7.7.13). Catalysed by mannose-1-phosphate guanylyltransferase: manC (BCGMEX_3291c).

[Reaction sequence 52]
(1) L-Serine <=> O-Acetyl-L-serine. L-Serine + Acetyl-CoA <=> O-Acetyl-L-serine + CoA (R00586, EC 2.3.1.30). Catalysed by serine O-acetyltransferase: BCGMEX_2346.
(2) O-Acetyl-L-serine + Hydrogen sulfide <=> L-Cysteine. O-Acetyl-L-serine + Hydrogen sulfide <=> L-Cysteine + Acetate (R00897, EC 2.5.1.47). Catalysed by cysteine synthase: cysK1 (BCGMEX_2345), BCGMEX_3743.

[Reaction sequence 53]
(1) alpha-D-Galactose <=> alpha-D-Galactose 1-phosphate. ATP + alpha-D-Galactose <=> ADP + alpha-D-Galactose 1-phosphate (R01092, EC 2.7.1.6). Catalysed by galactokinase: galK (BCGMEX_0637).
(2) alpha-D-Galactose 1-phosphate <=> UDP-alpha-D-galactose. UDP-glucose + alpha-D-Galactose 1-phosphate <=> D-Glucose 1-phosphate + UDP-alpha-D-galactose (R00955, EC 2.7.7.12). Catalysed by UDPglucose--hexose-1-phosphate uridylyltransferase: galT (BCGMEX_0636).

[Reaction sequence 54]
(1) Acetyl-CoA <=> Acetyl phosphate. Acetyl-CoA + Orthophosphate <=> CoA + Acetyl phosphate (R00230, EC 2.3.1.8). Catalysed by phosphate acetyltransferase: pta (BCGMEX_0418).
(2) Acetyl phosphate <=> Acetate. ATP + Acetate <=> ADP + Acetyl phosphate (R00315, EC 2.7.2.1). Catalysed by acetate kinase: ackA (BCGMEX_0419).

[Reaction sequence 55]
(1) UDP-glucose <=> UDP-alpha-D-galactose (R00291, EC 5.1.3.2). Catalysed by UDP-glucose 4-epimerase: galE2 (BCGMEX_0515), rmlB2 (BCGMEX_3531c), galE1 (BCGMEX_3690c).
(2) UDP-alpha-D-galactose <=> UDP-alpha-D-galactofuranose (R00505, EC 5.4.99.9). Catalysed by UDP-galactopyranose mutase: glf (BCGMEX_3872c).

[Reaction sequence 56 (genes listed for only part of it)]
(1) GTP <=> Formamidopyrimidine nucleoside triphosphate. GTP + H2O <=> Formamidopyrimidine nucleoside triphosphate (R00428, EC 3.5.4.16). Catalysed by GTP cyclohydrolase IA: folE (BCGMEX_3671c).
(2) Formamidopyrimidine nucleoside triphosphate <=> 2,5-Diaminopyrimidine nucleoside triphosphate. Formamidopyrimidine nucleoside triphosphate + H2O <=> 2,5-Diaminopyrimidine nucleoside triphosphate + Formate (R05046, EC 3.5.4.16). Catalysed by GTP cyclohydrolase IA: folE.
(3) 2,5-Diaminopyrimidine nucleoside triphosphate <=> 2,5-Diamino-6-(5'-triphosphoryl-3',4'-trihydroxy-2'-oxopentyl)-amino-4-oxopyrimidine (R05048, EC 3.5.4.16). Catalysed by GTP cyclohydrolase IA: folE.
(4) 2,5-Diamino-6-(5'-triphosphoryl-3',4'-trihydroxy-2'-oxopentyl)-amino-4-oxopyrimidine <=> 7,8-Dihydroneopterin 3'-triphosphate. 7,8-Dihydroneopterin 3'-triphosphate + H2O <=> 2,5-Diamino-6-(5'-triphosphoryl-3',4'-trihydroxy-2'-oxopentyl)-amino-4-oxopyrimidine (R04639, EC 3.5.4.16). Catalysed by GTP cyclohydrolase IA: folE.
(5) 7,8-Dihydroneopterin 3'-triphosphate <=> Dihydroneopterin phosphate. Reaction R04638. No gene is listed for this step.
(6) Dihydroneopterin phosphate <=> 7,8-Dihydroneopterin. Reaction R04621. No gene is listed for this step.
(7) 7,8-Dihydroneopterin <=> 6-(Hydroxymethyl)-7,8-dihydropterin. 7,8-Dihydroneopterin <=> Glycolaldehyde + 6-(Hydroxymethyl)-7,8-dihydropterin (R03504, EC 4.1.2.25). Catalysed by 7,8-dihydroneopterin aldolase/epimerase/oxygenase: folB (BCGMEX_3669c).
(8) 6-(Hydroxymethyl)-7,8-dihydropterin <=> 6-Hydroxymethyl-7,8-dihydropterin diphosphate. ATP + 6-(Hydroxymethyl)-7,8-dihydropterin <=> AMP + 6-Hydroxymethyl-7,8-dihydropterin diphosphate (R03503, EC 2.7.6.3). Catalysed by 2-amino-4-hydroxy-6-hydroxymethyldihydropteridine diphosphokinase: folK (BCGMEX_3668c).
(9) From the product of step 7: 6-(Hydroxymethyl)-7,8-dihydropterin <=> Dihydropteroate. 6-(Hydroxymethyl)-7,8-dihydropterin + 4-Aminobenzoate <=> Dihydropteroate + H2O (R03066, EC 2.5.1.15). Catalysed by dihydropteroate synthase: folP1 (BCGMEX_3670c).
(10) From the product of step 8: 6-Hydroxymethyl-7,8-dihydropterin diphosphate <=> Dihydropteroate. 6-Hydroxymethyl-7,8-dihydropterin diphosphate + 4-Aminobenzoate <=> Diphosphate + Dihydropteroate (R03067, EC 2.5.1.15). Catalysed by dihydropteroate synthase: folP1.
(11) Dihydropteroate <=> Dihydrofolate. ATP + Dihydropteroate + L-Glutamate <=> ADP + Orthophosphate + Dihydrofolate (R02237, EC 6.3.2.12, 6.3.2.17). Catalysed by dihydrofolate synthase / folylpolyglutamate synthase: folC (BCGMEX_2457c).
(12) Dihydrofolate <=> Tetrahydrofolate. Tetrahydrofolate + NAD+ <=> Dihydrofolate + NADH + H+ (R00936, EC 1.5.1.3). Catalysed by dihydrofolate reductase: dfrA (BCGMEX_2773c). Alternatively: Tetrahydrofolate + NADP+ <=> Dihydrofolate + NADPH + H+ (R00939, EC 1.5.1.3). Catalysed by dihydrofolate reductase: dfrA.

[Reaction sequence 57 (genes listed for only part of it)]
(1) Acetyl-CoA <=> Pyruvate. Reaction R01196 (BCGMEX_2465c, BCGMEX_2464c), as in the alternative to steps 1-3 of reaction sequence 49.
(2) Pyruvate <=> Phosphoenolpyruvate. ATP + Pyruvate + Orthophosphate <=> AMP + Phosphoenolpyruvate + Diphosphate (R00206, EC 2.7.9.1). Catalysed by pyruvate, orthophosphate dikinase: ppdK (BCGMEX_1160c).
(3) Phosphoenolpyruvate <=> Oxaloacetate. Reaction R00345. No gene is listed for this step.
Alternative to steps 2-3: Pyruvate <=> Oxaloacetate. ATP + Pyruvate + HCO3- <=> ADP + Orthophosphate + Oxaloacetate (R00344, EC 6.4.1.1). Catalysed by pyruvate carboxylase: pca (BCGMEX_2983c).
(4) Oxaloacetate <=> (S)-Malate. Reaction R00342 (mdh), as in step 10 of reaction sequence 4.
(5) (S)-Malate <=> Fumarate. Reaction R01082 (fumC), as in step 9 of reaction sequence 4.
(6) Fumarate <=> Succinate. Reaction R02164 (sdhA, BCGMEX_0254c, sdhB, sdhC, sdhD, frdA, frdBC, frdD), as in step 8 of reaction sequence 4.
(7) Succinate <=> Succinyl-CoA. Reaction R00405 (sucD, sucC), as in step 7 of reaction sequence 4.
(8) Succinyl-CoA <=> 2-Oxoglutarate. Reaction R01197 (BCGMEX_2465c, BCGMEX_2464c), as in the alternative to steps 4-5 of reaction sequence 4.
(9) 2-Oxoglutarate <=> Isocitrate. Reaction R00267 (icd2, icd1), as in step 3 of reaction sequence 4.
(10) Isocitrate <=> cis-Aconitate. Reaction R01900 (acn), as in step 2 of reaction sequence 4.
(11) cis-Aconitate <=> Citrate. Reaction R01325 (acn), as in step 2 of reaction sequence 4.
(12) Citrate <=> (3S)-Citryl-CoA. Reaction R01322. No gene is listed for this step.
(13) (3S)-Citryl-CoA <=> Oxaloacetate + Acetyl-CoA. Reaction R00354. No gene is listed for this step.

[Reaction sequence 58 (genes listed for only part of it)]
(1) Uroporphyrinogen III <=> Precorrin 2. Reaction R03194 (cysG, hemD), as in step 6 of reaction sequence 17.
(2) Precorrin 2 <=> Precorrin 3A. S-Adenosyl-L-methionine + Precorrin 2 <=> S-Adenosyl-L-homocysteine + Precorrin 3A + H+ (R03948, EC 2.1.1.130). Catalysed by precorrin-2 C20-methyltransferase / precorrin-3B C17-methyltransferase: cobI (BCGMEX_2069).
(3) Precorrin 3A <=> Precorrin 3B. Precorrin 3A + Oxygen + NADH + H+ <=> Precorrin 3B + NAD+ + H2O (R05217, EC 1.14.13.83). Catalysed by precorrin-3B synthase: cobG (BCGMEX_2067).
(4) Precorrin 3B <=> Precorrin 4. S-Adenosyl-L-methionine + Precorrin 3B <=> S-Adenosyl-L-homocysteine + Precorrin 4 (R05180, EC 2.1.1.131). Catalysed by precorrin-2 C20-methyltransferase / precorrin-3B C17-methyltransferase: cobI.
(5) Precorrin 4 <=> Precorrin 5. S-Adenosyl-L-methionine + Precorrin 4 <=> S-Adenosyl-L-homocysteine + Precorrin 5 (R05181, EC 2.1.1.133). Catalysed by precorrin-4/cobalt-precorrin-4 C11-methyltransferase: cobM (BCGMEX_2074c).
(6) Precorrin 5 <=> Precorrin 6X. Reaction R05219. No gene is listed for this step.
(7) Precorrin 6X <=> Precorrin 6Y. Precorrin 6Y + NADP+ <=> Precorrin 6X + NADPH + H+ (R05150, EC 1.3.1.54). Catalysed by precorrin-6A/cobalt-precorrin-6A reductase: cobK (BCGMEX_2073c).
(8) Precorrin 6Y <=> Precorrin 8X. 2 S-Adenosyl-L-methionine + Precorrin 6Y <=> 2 S-Adenosyl-L-homocysteine + Precorrin 8X + CO2 (R05149, EC 2.1.1.132). Catalysed by precorrin-6B C5,15-methyltransferase / cobalt-precorrin-6B C5,C15-methyltransferase: cobLb (BCGMEX_2075c).
(9) Precorrin 8X <=> Hydrogenobyrinate (R05177, EC 5.4.99.61). Catalysed by precorrin-8X/cobalt-precorrin-8 methylmutase: cobH (BCGMEX_2068).
(10) Hydrogenobyrinate <=> Hydrogenobyrinate a,c diamide. Hydrogenobyrinate + 2 L-Glutamine + 2 ATP + 2 H2O <=> Hydrogenobyrinate a,c diamide + 2 Orthophosphate + 2 L-Glutamate + 2 ADP (R05224, EC 6.3.5.9). Catalysed by cobyrinic acid a,c-diamide synthase: cobB (BCGMEX_2862c).
(11) Hydrogenobyrinate a,c diamide <=> Cob(II)yrinate a,c diamide. Hydrogenobyrinate a,c diamide + Cobalt ion + ATP + H2O <=> Cob(II)yrinate a,c diamide + Orthophosphate + ADP + H+ (R05227, EC 6.6.1.2). Catalysed by cobaltochelatase CobN: cobN (BCGMEX_2064c).

[Reaction sequence 59 (genes listed for only part of it)]
(1) L-Glutamate <=> L-Glutamyl-tRNA(Glu). tRNA(Glu) + L-Glutamate + ATP <=> L-Glutamyl-tRNA(Glu) + Diphosphate + AMP (R05578, EC 6.1.1.17). Catalysed by glutamyl-tRNA synthetase: gltx (BCGMEX_3009c).
(2) L-Glutamyl-tRNA(Glu) <=> (S)-4-Amino-5-oxopentanoate. Reaction R04109 (hemA), as in step 1 of reaction sequence 15.
(3) (S)-4-Amino-5-oxopentanoate <=> 5-Aminolevulinate. Reaction R02272 (hemL), as in step 2 of reaction sequence 15.
(4) 5-Aminolevulinate <=> Porphobilinogen. Reaction R00036 (hemB), as in step 3 of reaction sequence 15.
(5) Porphobilinogen <=> Hydroxymethylbilane. Reaction R00084 (hemC), as in step 4 of reaction sequence 15.
(6) Hydroxymethylbilane <=> Uroporphyrinogen III. Reaction R03165 (BCGMEX_0267c, hemD), as in step 5 of reaction sequence 15.
(7) Uroporphyrinogen III <=> Coproporphyrinogen III. Reaction R03197 (hemE), as in step 6 of reaction sequence 15.
(8) Coproporphyrinogen III <=> Protoporphyrinogen IX. Reaction R03220 or R06895. No gene is listed for this step.
(9) Protoporphyrinogen IX <=> Protoporphyrin. Protoporphyrinogen IX + 3 Oxygen <=> Protoporphyrin + 3 Hydrogen peroxide (R03222, EC 1.3.3.4). Catalysed by protoporphyrinogen/coproporphyrinogen III oxidase: hemY.
(10) Protoporphyrin <=> Heme. Protoporphyrin + Fe2+ <=> Heme + 2 H+ (R00310, EC 4.98.1.1). Catalysed by protoporphyrin/coproporphyrin ferrochelatase: hemZ.

[Reaction sequence 60 (genes listed for only part of it)]
(1) GTP <=> 2,5-Diamino-6-(5-phospho-D-ribosylamino)pyrimidin-4(3H)-one. GTP + 4 H2O <=> Formate + 2,5-Diamino-6-(5-phospho-D-ribosylamino)pyrimidin-4(3H)-one + 2 Orthophosphate (R00425, EC 3.5.4.25). Catalysed by 3,4-dihydroxy 2-butanone 4-phosphate synthase / GTP cyclohydrolase II: ribA2 (BCGMEX_1448), ribA1 (BCGMEX_1960).
(2) 2,5-Diamino-6-(5-phospho-D-ribosylamino)pyrimidin-4(3H)-one <=> 5-Amino-6-(5'-phosphoribosylamino)uracil. 2,5-Diamino-6-(5-phospho-D-ribosylamino)pyrimidin-4(3H)-one + H2O <=> 5-Amino-6-(5'-phosphoribosylamino)uracil + Ammonia (R03459, EC 3.5.4.26). Catalysed by diaminohydroxyphosphoribosylaminopyrimidine deaminase / 5-amino-6-(5-phosphoribosylamino)uracil reductase: ribG (BCGMEX_1442).
(3) 5-Amino-6-(5'-phosphoribosylamino)uracil <=> 5-Amino-6-(5'-phospho-D-ribitylamino)uracil. 5-Amino-6-(5'-phospho-D-ribitylamino)uracil + NADP+ <=> 5-Amino-6-(5'-phosphoribosylamino)uracil + NADPH + H+ (R03458, EC 1.1.1.193). Catalysed by diaminohydroxyphosphoribosylaminopyrimidine deaminase / 5-amino-6-(5-phosphoribosylamino)uracil reductase: ribG.
(4) 5-Amino-6-(5'-phospho-D-ribitylamino)uracil <=> 5-Amino-6-(1-D-ribitylamino)uracil. Reaction R07280. No gene is listed for this step.
(5) New starting compound: D-Ribulose 5-phosphate <=> L-3,4-Dihydroxybutan-2-one 4-phosphate. D-Ribulose 5-phosphate <=> L-3,4-Dihydroxybutan-2-one 4-phosphate + Formate (R07281, EC 4.1.99.12). Catalysed by 3,4-dihydroxy 2-butanone 4-phosphate synthase / GTP cyclohydrolase II: ribA2, ribA1.
(6) 5-Amino-6-(1-D-ribitylamino)uracil + L-3,4-Dihydroxybutan-2-one 4-phosphate <=> 6,7-Dimethyl-8-(D-ribityl)lumazine. 5-Amino-6-(1-D-ribitylamino)uracil + L-3,4-Dihydroxybutan-2-one 4-phosphate <=> 6,7-Dimethyl-8-(D-ribityl)lumazine + 2 H2O + Orthophosphate (R04457, EC 2.5.1.78). Catalysed by 6,7-dimethyl-8-ribityllumazine synthase: ribH (BCGMEX_1449).
(7) 6,7-Dimethyl-8-(D-ribityl)lumazine <=> Riboflavin. 2 6,7-Dimethyl-8-(D-ribityl)lumazine <=> Riboflavin + 5-Amino-6-(1-D-ribitylamino)uracil (R00066, EC 2.5.1.9). Catalysed by riboflavin synthase: ribC (BCGMEX_1445).
(8) Riboflavin <=> FMN. ATP + Riboflavin <=> ADP + FMN (R00549, EC 2.7.1.26). Catalysed by riboflavin kinase / FMN adenylyltransferase: ribF (BCGMEX_2797c).
(9) FMN <=> FAD. ATP + FMN <=> Diphosphate + FAD (R00161, EC 2.7.7.2). Catalysed by riboflavin kinase / FMN adenylyltransferase: ribF.

[Reaction sequence 61 (genes listed for only part of it)]
(1) Chorismate <=> Isochorismate (R01717, EC 5.4.4.2). Catalysed by isochorismate synthase: entC_1 (BCGMEX_3240), entC_2 (BCGMEX_3333).
(2) Isochorismate <=> 2-Succinyl-5-enolpyruvyl-6-hydroxy-3-cyclohexene-1-carboxylate. Isochorismate + 2-Oxoglutarate <=> 2-Succinyl-5-enolpyruvyl-6-hydroxy-3-cyclohexene-1-carboxylate + CO2 (R08165, EC 2.2.1.9). Catalysed by 2-succinyl-5-enolpyruvyl-6-hydroxy-3-cyclohexene-1-carboxylate synthase: menD (BCGMEX_0571).
(3) 2-Succinyl-5-enolpyruvyl-6-hydroxy-3-cyclohexene-1-carboxylate <=> (1R,6R)-6-Hydroxy-2-succinylcyclohexa-2,4-diene-1-carboxylate. Reaction R08166. No gene is listed for this step.
(4) (1R,6R)-6-Hydroxy-2-succinylcyclohexa-2,4-diene-1-carboxylate <=> 2-Succinylbenzoate. 2-Succinylbenzoate + H2O <=> (1R,6R)-6-Hydroxy-2-succinylcyclohexa-2,4-diene-1-carboxylate (R04031, EC 4.2.1.113). Catalysed by o-succinylbenzoate synthase: menC (BCGMEX_0569).
(5) 2-Succinylbenzoate <=> 2-Succinylbenzoyl-CoA. ATP + 2-Succinylbenzoate + CoA <=> AMP + Diphosphate + 2-Succinylbenzoyl-CoA (R04030, EC 6.2.1.26). Catalysed by o-succinylbenzoate---CoA ligase: menE (BCGMEX_0557c).
(6) 2-Succinylbenzoyl-CoA <=> 1,4-Dihydroxy-2-naphthoyl-CoA. 2-Succinylbenzoyl-CoA <=> 1,4-Dihydroxy-2-naphthoyl-CoA + H2O (R07263, EC 4.1.3.36). Catalysed by naphthoate synthase: menB (BCGMEX_0563c).
(7) 1,4-Dihydroxy-2-naphthoyl-CoA <=> 1,4-Dihydroxy-2-naphthoate. 1,4-Dihydroxy-2-naphthoyl-CoA + H2O <=> 1,4-Dihydroxy-2-naphthoate + CoA (R07262, EC 3.1.2.28). Catalysed by 1,4-dihydroxy-2-naphthoyl-CoA hydrolase: BCGMEX_1864.
(8) 1,4-Dihydroxy-2-naphthoate + all-trans-Polyprenyl diphosphate <=> Demethylmenaquinol. all-trans-Polyprenyl diphosphate + 1,4-Dihydroxy-2-naphthoate <=> Demethylmenaquinol + Diphosphate + CO2 (R10757, EC 2.5.1.74). Catalysed by 1,4-dihydroxy-2-naphthoate polyprenyltransferase: menA (BCGMEX_0549c).
(9) Demethylmenaquinol <=> Menaquinol. Demethylmenaquinol + S-Adenosyl-L-methionine <=> Menaquinol + S-Adenosyl-L-homocysteine (R09736, EC 2.1.1.163). Catalysed by demethylmenaquinone methyltransferase / 2-methoxy-6-polyprenyl-1,4-benzoquinol methylase: ubiE (BCGMEX_0574).

[Reaction sequence 62 (genes listed for only part of it)]
(1) L-Leucine <=> 4-Methyl-2-oxopentanoate. L-Leucine + 2-Oxoglutarate <=> 4-Methyl-2-oxopentanoate + L-Glutamate (R01090, EC 2.6.1.42). Catalysed by branched-chain amino acid aminotransferase: ilvE.
(2) 4-Methyl-2-oxopentanoate + Enzyme N6-(lipoyl)lysine => [Dihydrolipoyllysine-residue (2-methylpropanoyl)transferase] S-(3-methylbutanoyl)dihydrolipoyllysine. 4-Methyl-2-oxopentanoate + Thiamin diphosphate <=> 3-Methyl-1-hydroxybutyl-ThPP + CO2 (R07601, EC 1.2.4.4). Catalysed by 2-oxoisovalerate dehydrogenase E1 component subunit alpha: pdhA (BCGMEX_2509c); 2-oxoisovalerate dehydrogenase E1 component subunit beta: pdhB (BCGMEX_2508c). Then: 3-Methyl-1-hydroxybutyl-ThPP + Enzyme N6-(lipoyl)lysine <=> [Dihydrolipoyllysine-residue (2-methylpropanoyl)transferase] S-(3-methylbutanoyl)dihydrolipoyllysine + Thiamin diphosphate (R07602, EC 1.2.4.4). Catalysed by 2-oxoisovalerate dehydrogenase E1 component subunit alpha: pdhA; 2-oxoisovalerate dehydrogenase E1 component subunit beta: pdhB.
(3) [Dihydrolipoyllysine-residue (2-methylpropanoyl)transferase] S-(3-methylbutanoyl)dihydrolipoyllysine <=> 3-Methylbutanoyl-CoA + Enzyme N6-(dihydrolipoyl)lysine. 3-Methylbutanoyl-CoA + Enzyme N6-(dihydrolipoyl)lysine <=> CoA + [Dihydrolipoyllysine-residue (2-methylpropanoyl)transferase] S-(3-methylbutanoyl)dihydrolipoyllysine (R04097, EC 2.3.1.168). Catalysed by 2-oxoisovalerate dehydrogenase E2 component (dihydrolipoyl transacylase): pdhC (BCGMEX_2507c).
(4) Enzyme N6-(dihydrolipoyl)lysine <=> Enzyme N6-(lipoyl)lysine. Reaction R07618 (lpd), as in step 6 of reaction sequence 4.
(5) From the product of step 3: 3-Methylbutanoyl-CoA <=> 3-Methylcrotonyl-CoA. 3-Methylbutanoyl-CoA + FAD <=> 3-Methylcrotonyl-CoA + FADH2 (R04095, EC 1.3.8.7). Catalysed by acyl-CoA dehydrogenase: fadE1, fadE2, fadE4, fadE13, fadE23.
(6) 3-Methylcrotonyl-CoA <=> 3-Methylglutaconyl-CoA. ATP + 3-Methylcrotonyl-CoA + HCO3- <=> ADP + Orthophosphate + 3-Methylglutaconyl-CoA (R04138, EC 6.4.1.4). Catalysed by 3-methylcrotonyl-CoA carboxylase alpha subunit: accA1 (BCGMEX_2513c); 3-methylcrotonyl-CoA carboxylase beta subunit: accD1 (BCGMEX_2514c).
(7) 3-Methylglutaconyl-CoA <=> (S)-3-Hydroxy-3-methylglutaryl-CoA. Reaction R02085. No gene is listed for this step.
(8) (S)-3-Hydroxy-3-methylglutaryl-CoA <=> Acetoacetate. Reaction R01360. No gene is listed for this step.

[Reaction sequence 63 (genes listed for only part of it)]
(1) Phosphoenolpyruvate + D-Erythrose 4-phosphate <=> 2-Dehydro-3-deoxy-D-arabino-heptonate 7-phosphate. Phosphoenolpyruvate + D-Erythrose 4-phosphate + H2O <=> 2-Dehydro-3-deoxy-D-arabino-heptonate 7-phosphate + Orthophosphate (R01826, EC 2.5.1.54). Catalysed by 3-deoxy-7-phosphoheptulonate synthase: aroG (BCGMEX_2180c).
(2) 2-Dehydro-3-deoxy-D-arabino-heptonate 7-phosphate <=> 3-Dehydroquinate. 2-Dehydro-3-deoxy-D-arabino-heptonate 7-phosphate <=> 3-Dehydroquinate + Orthophosphate (R03083, EC 4.2.3.4). Catalysed by 3-dehydroquinate synthase: aroB (BCGMEX_2552c).
(3) 3-Dehydroquinate <=> 3-Dehydroshikimate. 3-Dehydroquinate <=> 3-Dehydroshikimate + H2O (R03084, EC 4.2.1.10). Catalysed by 3-dehydroquinate dehydratase II: aroD (BCGMEX_2551c).
(4) 3-Dehydroshikimate <=> Shikimate. Reaction R02413. No gene is listed for this step.
(5) Shikimate <=> Shikimate 3-phosphate. ATP + Shikimate <=> ADP + Shikimate 3-phosphate (R02412, EC 2.7.1.71). Catalysed by shikimate kinase: aroK (BCGMEX_2553c).
(6) Shikimate 3-phosphate <=> 5-O-(1-Carboxyvinyl)-3-phosphoshikimate. Phosphoenolpyruvate + Shikimate 3-phosphate <=> Orthophosphate + 5-O-(1-Carboxyvinyl)-3-phosphoshikimate (R03460, EC 2.5.1.19). Catalysed by 3-phosphoshikimate 1-carboxyvinyltransferase: aroA_1 (BCGMEX_3255), aroA_2 (BCGMEX_3348).
(7) 5-O-(1-Carboxyvinyl)-3-phosphoshikimate <=> Chorismate. 5-O-(1-Carboxyvinyl)-3-phosphoshikimate <=> Chorismate + Orthophosphate (R01714, EC 4.2.3.5). Catalysed by chorismate synthase: aroF (BCGMEX_2554c).

[Reaction sequence 64]
(1) Chorismate <=> Anthranilate. Chorismate + Ammonia <=> Anthranilate + Pyruvate + H2O (R00985, EC 4.1.3.27). Catalysed by anthranilate synthase component I: trpE (BCGMEX_1619). Alternatively: Chorismate + L-Glutamine <=> Anthranilate + Pyruvate + L-Glutamate (R00986, EC 4.1.3.27). Catalysed by anthranilate synthase component I: trpE.
(2) Anthranilate <=> N-(5-Phospho-D-ribosyl)anthranilate. N-(5-Phospho-D-ribosyl)anthranilate + Diphosphate <=> Anthranilate + 5-Phospho-alpha-D-ribose 1-diphosphate (R01073, EC 2.4.2.18). Catalysed by anthranilate phosphoribosyltransferase: trpD (BCGMEX_2195c).
(3) N-(5-Phospho-D-ribosyl)anthranilate <=> 1-(2-Carboxyphenylamino)-1-deoxy-D-ribulose 5-phosphate (R03509, EC 5.3.1.24). Catalysed by phosphoribosyl isomerase A: hisA.
(4) 1-(2-Carboxyphenylamino)-1-deoxy-D-ribulose 5-phosphate <=> Indoleglycerol phosphate. 1-(2-Carboxyphenylamino)-1-deoxy-D-ribulose 5-phosphate <=> Indoleglycerol phosphate + CO2 + H2O (R03508, EC 4.1.1.48). Catalysed by indole-3-glycerol phosphate synthase: trpC (BCGMEX_1621).
(5) Indoleglycerol phosphate <=> L-Tryptophan. L-Serine + Indoleglycerol phosphate <=> L-Tryptophan + D-Glyceraldehyde 3-phosphate + H2O (R02722, EC 4.2.1.20). Catalysed by tryptophan synthase alpha chain: trpA (BCGMEX_1623); tryptophan synthase beta chain: trpB (BCGMEX_1622).

[Reaction sequence 65]
(1) L-Glutamine <=> Carbamoyl phosphate. Reaction R00575 (carB, carA), as in step 2 of reaction sequence 22.
(2) Carbamoyl phosphate <=> N-Carbamoyl-L-aspartate. Carbamoyl phosphate + L-Aspartate <=> Orthophosphate + N-Carbamoyl-L-aspartate (R01397, EC 2.1.3.2). Catalysed by aspartate carbamoyltransferase catalytic subunit: pyrB (BCGMEX_1413).
(3) N-Carbamoyl-L-aspartate <=> (S)-Dihydroorotate. (S)-Dihydroorotate + H2O <=> N-Carbamoyl-L-aspartate (R01993, EC 3.5.2.3). Catalysed by dihydroorotase: pyrC (BCGMEX_1414).
(4) (S)-Dihydroorotate <=> Orotate. (S)-Dihydroorotate + Quinone <=> Orotate + Hydroquinone (R01868, EC 1.3.5.2). Catalysed by dihydroorotate dehydrogenase: pyrD (BCGMEX_2142).
(5) Orotate + 5-Phospho-alpha-D-ribose 1-diphosphate <=> Orotidine 5'-phosphate. Orotidine 5'-phosphate + Diphosphate <=> Orotate + 5-Phospho-alpha-D-ribose 1-diphosphate (R01870, EC 2.4.2.10). Catalysed by orotate phosphoribosyltransferase: pyrE (BCGMEX_0390c).
(6) Orotidine 5'-phosphate <=> UMP. Orotidine 5'-phosphate <=> UMP + CO2 (R00965, EC 4.1.1.23). Catalysed by orotidine-5'-phosphate decarboxylase: pyrF (BCGMEX_1418).

[Reaction sequence 66]
(1) 5-Amino-6-(1-D-ribitylamino)uracil <=> 5-Amino-5-(4-hydroxybenzyl)-6-(D-ribitylimino)-5,6-dihydrouracil. 5-Amino-6-(1-D-ribitylamino)uracil + L-Tyrosine + S-Adenosyl-L-methionine <=> 5-Amino-5-(4-hydroxybenzyl)-6-(D-ribitylimino)-5,6-dihydrouracil + Iminoglycine + L-Methionine + 5'-Deoxyadenosine (R12161, EC 2.5.1.147). Catalysed by FO synthase: fbiC (BCGMEX_1208).
(2) 5-Amino-5-(4-hydroxybenzyl)-6-(D-ribitylimino)-5,6-dihydrouracil <=> 7,8-Didemethyl-8-hydroxy-5-deazariboflavin. 5-Amino-5-(4-hydroxybenzyl)-6-(D-ribitylimino)-5,6-dihydrouracil + S-Adenosyl-L-methionine <=> 7,8-Didemethyl-8-hydroxy-5-deazariboflavin + Ammonia + L-Methionine + 5'-Deoxyadenosine (R12162, EC 4.3.1.32). Catalysed by FO synthase: fbiC.
(3) New starting compound: (2S)-2-Phospholactate <=> (2S)-Lactyl-2-diphospho-5'-guanosine. (2S)-2-Phospholactate + GTP <=> (2S)-Lactyl-2-diphospho-5'-guanosine + Diphosphate (R09397, EC 2.7.7.68). Catalysed by 2-phospho-L-lactate/phosphoenolpyruvate guanylyltransferase: BCGMEX_3000.
(4) (2S)-Lactyl-2-diphospho-5'-guanosine + 7,8-Didemethyl-8-hydroxy-5-deazariboflavin <=> Coenzyme F420-0. 7,8-Didemethyl-8-hydroxy-5-deazariboflavin + (2S)-Lactyl-2-diphospho-5'-guanosine <=> Coenzyme F420-0 + GMP (R09398, EC 2.7.8.28). Catalysed by LPPG:FO 2-phospho-L-lactate transferase: cofD (BCGMEX_3288).
(5) Coenzyme F420-0 <=> Coenzyme F420-1. Coenzyme F420-0 + GTP + L-Glutamate <=> Coenzyme F420-1 + GDP + Orthophosphate (R09399, EC 6.3.2.31). Catalysed by dehydro coenzyme F420 reductase / coenzyme F420-0:L-glutamate ligase / coenzyme F420-1:gamma-L-glutamate ligase: cofE (BCGMEX_3289).
(6) Coenzyme F420-1 <=> Coenzyme F420. Coenzyme F420-1 + GTP + L-Glutamate <=> Coenzyme F420 + GDP + Orthophosphate (R09400, EC 6.3.2.34). Catalysed by dehydro coenzyme F420 reductase / coenzyme F420-0:L-glutamate ligase / coenzyme F420-1:gamma-L-glutamate ligase: cofE.

[Reaction sequence 67 (genes listed for only part of it)]
(1) Sulfur-carrier protein <=> Adenylyl-[sulfur-carrier protein]. Reaction R07459. No gene is listed for this step.
(2) Adenylyl-[sulfur-carrier protein] <=> Thiocarboxy-[sulfur-carrier protein]. Reaction R07461. No gene is listed for this step.

This pathway is Metabolic pathways - Mycobacterium tuberculosis variant bovis BCG Mexico.
KEGG pathway mbm01100
